GCA_002925905.1 (dienerlab/2026_strain_course): heme b biosynthesis V (aerobic)
Organism: an organism or community that the file does not name
5 reactions and 5 genes.

1. protoheme ferro-lyase (protoporphyrin-forming) (rxn00224_c0), EC 4.98.1.1
   Fe2+ + Protoporphyrin <-> 2 H+ + Heme  (cytosol)
   Genes: PRDB01000010_1_154 or PRDB01000011_1_164 or PRDB01000014_1_168

2. Uroporphyrinogen-III carboxy-lyase (rxn02288_c0), EC 4.1.1.37
   4 H+ + UroporphyrinogenIII -> 4 CO2 + CoproporphyrinogenIII  (cytosol)
   Genes: PRDB01000001_1_484

3. Coproporphyrinogen:oxygen oxidoreductase(decarboxylating) (rxn02303_c0), EC 1.3.3.3
   2 H+ + O2 + CoproporphyrinogenIII -> 2 H2O + 2 CO2 + ProtoporphyrinogenIX  (cytosol)
   Genes: PRDB01000014_1_163

4. coproporphyrinogen oxidase (rxn12220_c0), EC 1.3.3.3
   2 H+ + 2 O2 + CoproporphyrinogenIII -> 2 CO2 + 2 H2O2 + ProtoporphyrinogenIX  (cytosol)
   Genes: PRDB01000014_1_163

5. Uroporphyrinogen I carboxy-lyase (rxn03384_c0), EC 4.1.1.37
   4 H+ + UroporphyrinogenI -> 4 CO2 + CoproporphyrinogenI  (cytosol)
   Genes: PRDB01000001_1_484